AGORA2 Salmonella enterica subsp enterica serovar Agona str 45 E 09: Pyrimidine synthesis
Organism: Salmonella enterica subsp enterica serovar Agona str 45 E 09
23 reactions and 21 genes.

reaction | equation | compartment | EC | gene rule | PMID
Carbamoyl-Phosphate Synthase (Glutamine-Hydrolysing) | 2 ATP + L-glutamine + Water + Bicarbonate => 2 ADP + Carbamoyl phosphate + L-glutamate + 2 proton + hydrogenphosphate | cytosol | 6.3.5.5 | 1265653.3.349_1.peg or 1265653.3.4437_4.peg | -
aspartate carbamoyltransferase | L-aspartate + Carbamoyl phosphate => N-Carbamoyl-L-aspartate + proton + hydrogenphosphate | cytosol | 2.1.3.2 | 1265653.3.3583_5.peg | -
Dihydroorotase | (S)-dihydroorotate + Water <=> N-Carbamoyl-L-aspartate + proton | cytosol | 3.5.2.3 | 1265653.3.1966_6.peg | -
CTP Synthase (Glutamine) | ATP + L-glutamine + Water + UTP => ADP + CTP + L-glutamate + 2 proton + hydrogenphosphate | cytosol | 6.3.4.2 | 1265653.3.143_19.peg | -
dihydoorotic acid dehydrogenase (quinone8) | (S)-dihydroorotate + Ubiquinone-8 => Orotate + Ubiquinol-8 | cytosol | 1.3.5.2 | 1265653.3.1724_12.peg | -
Orotidine-5-phosphate pyrophosphate phosphoribosyltransferase | Orotate + 5-Phospho-alpha-D-ribose 1-diphosphate => Orotidine 5-phosphate + Diphosphate | cytosol | 2.4.2.10 | 1265653.3.1115_13.peg | -
Orotidine-5-Phosphate Decarboxylase | proton + Orotidine 5-phosphate => Carbon dioxide + UMP | cytosol | 4.1.1.23 | 1265653.3.1549_14.peg | -
dihydroorotic acid (menaquinone-8) | (S)-dihydroorotate + Menaquinone 8 => Menaquinol 8 + Orotate | cytosol | 1.3.5.2 | 1265653.3.1724_12.peg | -
Uridine Kinase (ATP:Uridine) | ATP + Uridine => ADP + proton + UMP | cytosol | 2.7.1.213, 2.7.1.48 | SA45_RS19085 or WP_000132082.1 or (WP_000806795.1 or SA45_RS07930) | -
cytidine kinase (dCTP:Cytidine) | Cytidine + dCTP => CMP + dCDP + proton | cytosol | 2.7.1.48 | SA45_RS19085 or (WP_000806795.1 or SA45_RS07930) | -
cytidine kinase (dUTP:Cytidine) | Cytidine + dUTP => CMP + dUDP + proton | cytosol | 2.7.1.48 | SA45_RS19085 or (WP_000806795.1 or SA45_RS07930) | -
cytidine kinase (dATP:Cytidine) | Cytidine + dATP => CMP + dADP + proton | cytosol | 2.7.1.48 | SA45_RS19085 or (WP_000806795.1 or SA45_RS07930) | -
cytidine kinase (dGTP:Cytidine) | Cytidine + dGTP => CMP + dGDP + proton | cytosol | 2.7.1.48 | SA45_RS19085 or (SA45_RS07930 or WP_000806795.1) | -
cytidine kinase (dTTP:Cytidine) | Cytidine + dTTP => CMP + dTDP + proton | cytosol | 2.7.1.48 | SA45_RS19085 or (SA45_RS07930 or WP_000806795.1) | -
uridine kinase (GTP:Uridine) | GTP + Uridine => GDP + proton + UMP | cytosol | 2.7.1.48 | SA45_RS19085 or WP_000132082.1 or (SA45_RS07930 or WP_000806795.1) | -
uridine kinase (ITP:Uridine) | ITP(3-) + Uridine => proton + IDP(3-) + UMP | cytosol | 2.7.1.48 | SA45_RS19085 or WP_000132082.1 or (WP_000806795.1 or SA45_RS07930) | -
uridine kinase (UTP:Uridine) | Uridine + UTP => proton + UDP + UMP | cytosol | 2.7.1.48 | SA45_RS19085 or (SA45_RS07930 or WP_000806795.1) | -
uridine kinase (dCTP:Uridine) | dCTP + Uridine => dCDP + proton + UMP | cytosol | 2.7.1.48 | SA45_RS19085 or (SA45_RS07930 or WP_000806795.1) | -
uridine kinase (dUTP:Uridine) | dUTP + Uridine => dUDP + proton + UMP | cytosol | 2.7.1.48 | SA45_RS19085 or (WP_000806795.1 or SA45_RS07930) | -
uridine kinase (dATP:Uridine) | dATP + Uridine => dADP + proton + UMP | cytosol | 2.7.1.48 | SA45_RS19085 or (WP_000806795.1 or SA45_RS07930) | -
uridine kinase (dGTP:Uridine) | dGTP + Uridine => dGDP + proton + UMP | cytosol | 2.7.1.48 | SA45_RS19085 or (WP_000806795.1 or SA45_RS07930) | -
uridine kinase (dTTP:Uridine) | dTTP + Uridine => dTDP + proton + UMP | cytosol | 2.7.1.48 | SA45_RS19085 or (WP_000806795.1 or SA45_RS07930) | -
yUMP synthetase | alpha-D-Ribose 5-phosphate + uracil <=> Water + Pseudouridine 5-phosphate | cytosol | 4.2.1.70 | (SA45_RS17085 and SA45_RS10200) or (SA45_RS21630 and SA45_RS15855 and SA45_RS15605 and (SA45_RS12610 or WP_000079130.1) and SA45_RS18030 and SA45_RS14185) | -

Genes: 1265653.3.3583_5.peg, 1265653.3.349_1.peg, 1265653.3.4437_4.peg, 1265653.3.143_19.peg, 1265653.3.1724_12.peg, 1265653.3.1966_6.peg, 1265653.3.1549_14.peg, 1265653.3.1115_13.peg, SA45_RS19085, WP_000132082.1, WP_000806795.1, SA45_RS07930, SA45_RS17085, SA45_RS10200, SA45_RS21630, SA45_RS15855, SA45_RS15605, SA45_RS12610, WP_000079130.1, SA45_RS18030, SA45_RS14185